m9-EX_T4hcinnm_e:2.02-EX_fer_e:1.4505Context_Model (extrevaro/e-merlin): Cofactor and Prosthetic Group Biosynthesis, Terpenoid backbone biosynthesis
Organism: Pseudomonas putida KT2440
3 reactions and 2 genes.
The model file names no subsystems; reactions are grouped by the subsystem or pathway that their identifiers have in BiGG, VMH, KEGG or MetaCyc, so a group may be only a fragment of its pathway.

- 2-phospho-4-(cytidine 5'-diphospho)-2-C-methyl-D-erythritol -> 2-C-methyl-D-erythritol 2,4-cyclodiphosphate + CMP C9H12N3O8P in the cytosol. 2-C-methyl-D-erythritol 2,4-cyclodiphosphate synthase (EC 4.6.1.12), encoded by PP_1618.
- 2-C-methyl-D-erythritol 4-phosphate + CTP C9H12N3O14P3 -> 4-(cytidine 5'-diphospho)-2-C-methyl-D-erythritol + Diphosphate in the cytosol. 2-C-methyl-D-erythritol 4-phosphate cytidylyltransferase, encoded by PP_1614.
- 2-phospho-4-(cytidine 5'-diphospho)-2-C-methyl-D-erythritol -> 2-C-methyl-D-erythritol 2,4-cyclodiphosphate + CMP C9H12N3O8P in the cytosol. 2-C-methyl-D-erythritol 2,4-cyclodiphosphate synthase (EC 4.6.1.12), encoded by PP_1618.